One subsystem of Path2Models BMID000000141948, a genome-scale metabolic model of Methylovorus sp. (strain SIP3-4): 1 reaction and 3 genes.
The model assigns no subsystems; reactions are grouped by the KEGG pathway of their KEGG reaction, so a group may be only a fragment of its pathway. Arrows are two-way because the pipeline did not curate directions.

1. (1S,2R)-1-C-(indol-3-yl)glycerol 3-phosphate D-glyceraldehyde-3-phosphate-lyase, EC 4.1.2.8, 4.2.1.20
   indole + D-glyceraldehyde 3-phosphate <=> (1S,2R)-1-C-(indol-3-yl)glycerol 3-phosphate(2-)  (intracellular)
   Genes: Msip34_1545 or MetaCyc_GHXQ_1586_MONOMER or MetaCyc_GHXQ_1585_MONOMER

Genes: Msip34_1545, MetaCyc_GHXQ_1586_MONOMER, MetaCyc_GHXQ_1585_MONOMER

Subsystem: Benzoxazinoid biosynthesis